One subsystem of GCA_042849935.1 (dienerlab/2026_strain_course), a genome-scale metabolic model of an organism or community that the file does not name: 3 reactions and 2 genes.

1. 3-oxoadipate:NAD+ oxidoreductase, EC 1.3.1.32
   H+ + NADH + Maleylacetate -> NAD + 3-Oxoadipate  (cytosol)
   Genes: BAABZL010000001_1_3735 or BAABZL010000001_1_5798

2. 3-oxoadipate:NADP+ oxidoreductase, EC 1.3.1.32
   H+ + NADPH + Maleylacetate -> NADP + 3-Oxoadipate  (cytosol)
   Genes: BAABZL010000001_1_3735 or BAABZL010000001_1_5798

3. maleylacetate reductase, EC 1.3.1.32
   H+ + NADH + 5-Methylmaleylacetate -> NAD + 2-Methyl-3-oxoadipate  (cytosol)
   Genes: BAABZL010000001_1_3735 or BAABZL010000001_1_5798

Genes: BAABZL010000001_1_3735, BAABZL010000001_1_5798

Subsystem: gamma-hexachlorocyclohexane degradation